One subsystem of SRR9205777.asm1 (Gibbons-Lab/2021_microbiome_course_data), a genome-scale metabolic model of an organism or community that the file does not name: 9 reactions and 12 genes.
The model file names no subsystems; reactions are grouped by the subsystem or pathway that their identifiers have in BiGG, VMH, KEGG or MetaCyc, so a group may be only a fragment of its pathway.

1. Alanine racemase, EC 5.1.1.1
   L-Alanine <-> D-Alanine  (cytosol)
   Genes: k141_38_254 or k141_42_21

2. L-alanine transaminase, EC 2.6.1.2
   2-Oxoglutarate + L-Alanine <-> L-Glutamate + Pyruvate  (cytosol)
   Genes: k141_25_133 or k141_75_20

3. Aspartate transaminase, EC 2.6.1.1
   2-Oxoglutarate + L-Aspartate <-> L-Glutamate + Oxaloacetate  (cytosol)
   Genes: k141_25_133 or k141_44_60 or k141_75_20

4. L-asparaginase, EC 3.5.1.1, 3.5.1.38, 3.5.5.4
   L-Asparagine + H2O -> L-Aspartate + Ammonium  (periplasm)
   Genes: k141_29_60 or k141_81_127

5. L-asparaginase, EC 3.5.1.1, 3.5.1.38, 3.5.5.4
   L-Asparagine + H2O -> L-Aspartate + Ammonium  (cytosol)
   Genes: k141_29_60 or k141_38_105 or k141_81_127

6. Asparagine synthase (glutamine-hydrolysing), EC 6.3.5.4
   L-Aspartate + ATP + L-Glutamine + H2O -> AMP + L-Asparagine + L-Glutamate + H+ + Diphosphate  (cytosol)
   Genes: k141_29_11 or k141_38_105

7. Asparagine synthetase, EC 6.3.1.1, 6.3.5.4
   L-Aspartate + ATP + Ammonium -> AMP + L-Asparagine + H+ + Diphosphate  (cytosol)
   Genes: k141_15_40 or k141_29_11 or k141_81_127

8. L-aspartate oxidase, EC 1.4.3.16, 1.4.3.2
   L-Aspartate + H2O + O2 -> Hydrogen peroxide + Ammonium + Oxaloacetate  (cytosol)
   Genes: k141_78_28

9. L-aspartase, EC 4.3.1.1
   L-Aspartate -> Fumarate + Ammonium  (cytosol)
   Genes: k141_81_129

Subsystem: Alanine and Aspartate Metabolism